Pathway: Biosynthesis of secondary metabolites - Sphingobacterium zhuxiongii (part 2 of 2)
KEGG pathway sphe01110
Organism: Sphingobacterium zhuxiongii (Prokaryotes > Bacteria > Bacteroidota > Sphingobacterium)
Genes are placed on KEGG's reference pathway by orthology. The organism may not use every step.

Further reactions:
* L-Arogenate <=> L-Phenylalanine. L-Arogenate <=> L-Phenylalanine + H2O + CO2 (R00691, EC 4.2.1.51). Catalysed by prephenate dehydratase: GFH32_04875.
* trans,trans-Farnesyl diphosphate <=> di-trans,poly-cis-Undecaprenyl diphosphate. trans,trans-Farnesyl diphosphate + 8 Isopentenyl diphosphate <=> di-trans,poly-cis-Undecaprenyl diphosphate + 8 Diphosphate (R06447, EC 2.5.1.31). Catalysed by undecaprenyl diphosphate synthase: GFH32_04765.
* trans,trans-Farnesyl diphosphate <=> all-trans-Octaprenyl diphosphate. trans,trans-Farnesyl diphosphate + 5 Isopentenyl diphosphate <=> all-trans-Octaprenyl diphosphate + 5 Diphosphate (R09248, EC 2.5.1.90). Catalysed by octaprenyl-diphosphate synthase: GFH32_02025.
* Acyl-carrier protein + Malonyl-CoA <=> Malonyl-[acyl-carrier protein]. Malonyl-CoA + Acyl-carrier protein <=> CoA + Malonyl-[acyl-carrier protein] (R01626, EC 2.3.1.39). Catalysed by [acyl-carrier-protein] S-malonyltransferase: fabD (GFH32_17535).
* Acetyl-CoA <=> Malonyl-CoA. ATP + Acetyl-CoA + HCO3- <=> ADP + Orthophosphate + Malonyl-CoA (R00742, EC 6.4.1.2). Catalysed by acetyl-CoA carboxylase, biotin carboxylase subunit: accC (GFH32_03440); acetyl-CoA carboxylase carboxyl transferase subunit alpha: GFH32_10375; acetyl-CoA carboxylase carboxyl transferase subunit beta: GFH32_02435; acetyl-CoA carboxylase biotin carboxyl carrier protein: accB (GFH32_03445).
* Acetaldehyde <=> Acetate. Acetaldehyde + NAD+ + H2O <=> Acetate + NADH + H+ (R00710, EC 1.2.1.3). Catalysed by aldehyde dehydrogenase (NAD+): GFH32_01150.
* Acetate <=> Acetyl-CoA. ATP + Acetate + CoA <=> AMP + Diphosphate + Acetyl-CoA (R00235, EC 6.2.1.1). Catalysed by acetyl-CoA synthetase: acs (GFH32_02555).
* Propanoyl-CoA + Acetyl-CoA <=> 2-Methylacetoacetyl-CoA. Propanoyl-CoA + Acetyl-CoA <=> CoA + 2-Methylacetoacetyl-CoA (R00927, EC 2.3.1.16). Catalysed by acetyl-CoA acyltransferase: GFH32_15810.
* cis-beta-D-Glucosyl-2-hydroxycinnamate <=> cis-2-Hydroxycinnamate. cis-beta-D-Glucosyl-2-hydroxycinnamate + H2O <=> cis-2-Hydroxycinnamate + D-Glucose (R04998, EC 3.2.1.21). Catalysed by beta-glucosidase: bglX (GFH32_10035).
* Acetaldehyde <=> Acetate. Acetaldehyde + NADP+ + H2O <=> Acetate + NADPH + H+ (R00711, EC 1.2.1.-). Catalysed by aldehyde dehydrogenase: GFH32_03880.
* Malonyl-CoA <=> Dodecanoyl-[acyl-carrier protein]. Malonyl-CoA + Acetyl-CoA <=> Dodecanoyl-[acyl-carrier protein] (R11671). Catalysed by 3-oxoacyl-[acyl-carrier protein] reductase: fabG (GFH32_06145), fabG (GFH32_06765), GFH32_07690, GFH32_08555; [acyl-carrier-protein] S-malonyltransferase: fabD.
* L-Aspartate <=> Oxaloacetate. L-Aspartate + 2-Oxoglutarate <=> Oxaloacetate + L-Glutamate (R00355, EC 2.6.1.1). Catalysed by aspartate aminotransferase: GFH32_09880, GFH32_10425.
* Oxaloacetate <=> Phosphoenolpyruvate. ATP + Oxaloacetate <=> ADP + Phosphoenolpyruvate + CO2 (R00341, EC 4.1.1.49). Catalysed by phosphoenolpyruvate carboxykinase (ATP): pckA (GFH32_05895), pckA (GFH32_11430).
* Pyruvate <=> Phosphoenolpyruvate. ATP + Pyruvate <=> ADP + Phosphoenolpyruvate (R00200, EC 2.7.1.40). Catalysed by pyruvate kinase: pyk (GFH32_15365).
* Pyruvate <=> Acetyl-CoA. Pyruvate + CoA + NAD+ <=> Acetyl-CoA + CO2 + NADH + H+ (R00209, EC 1.2.1.104). Catalysed by pyruvate dehydrogenase E1 component subunit alpha: pdhA (GFH32_15335); pyruvate dehydrogenase E1 component subunit beta: GFH32_18020; dihydrolipoyl dehydrogenase: lpdA; pyruvate dehydrogenase E2 component (dihydrolipoyllysine-residue acetyltransferase): GFH32_15330.
* 4-Coumarate <=> 4-Hydroxystyrene. 4-Coumarate <=> 4-Hydroxystyrene + CO2 (R02952, EC 4.1.1.102). Catalysed by flavin prenyltransferase: GFH32_06390.
* Sinapyl alcohol <=> Syringyl lignin (R03919, EC 1.11.1.21). Catalysed by catalase-peroxidase: katG (GFH32_09495).
* L-Tyrosine <=> 3-(4-Hydroxyphenyl)pyruvate. L-Tyrosine + 2-Oxoglutarate <=> 3-(4-Hydroxyphenyl)pyruvate + L-Glutamate (R00734, EC 2.6.1.1, 2.6.1.9). Catalysed by aspartate aminotransferase: GFH32_09880, GFH32_10425; histidinol-phosphate aminotransferase: hisC.
* Coniferyl alcohol <=> Guaiacyl lignin (R02596, EC 1.11.1.21). Catalysed by catalase-peroxidase: katG.
* 4-Coumaryl alcohol <=> p-Hydroxyphenyl lignin (R04007, EC 1.11.1.21). Catalysed by catalase-peroxidase: katG.
* Dimethylallyl diphosphate <=> tRNA containing 6-isopentenyladenosine. Dimethylallyl diphosphate + tRNA adenine <=> Diphosphate + tRNA containing 6-isopentenyladenosine (R01122, EC 2.5.1.75). Catalysed by tRNA dimethylallyltransferase: miaA (GFH32_02595), miaA (GFH32_17755).
* Dimethylallyl diphosphate <=> 1-Hydroxy-2-methyl-2-butenyl 4-diphosphate. Dimethylallyl diphosphate + 2 Oxidized ferredoxin + H2O <=> 1-Hydroxy-2-methyl-2-butenyl 4-diphosphate + 2 Reduced ferredoxin + 2 H+ (R08210, EC 1.17.7.4). Catalysed by 4-hydroxy-3-methylbut-2-en-1-yl diphosphate reductase: GFH32_16720.
* Chorismate <=> 3-[(1-Carboxyvinyl)oxy]benzoate. Chorismate <=> 3-[(1-Carboxyvinyl)oxy]benzoate + H2O (R10666, EC 4.2.1.151). Catalysed by chorismate dehydratase: GFH32_06730.
* 3-[(1-Carboxyvinyl)oxy]benzoate <=> 6-Amino-6-deoxyfutalosine. S-Adenosyl-L-methionine + 3-[(1-Carboxyvinyl)oxy]benzoate + H2O <=> 6-Amino-6-deoxyfutalosine + L-Methionine + HCO3- (R10667, EC 2.5.1.120). Catalysed by aminodeoxyfutalosine synthase: mqnE (GFH32_06720).
* Dehypoxanthine futalosine <=> Cyclic dehypoxanthine futalosine. Dehypoxanthine futalosine + S-Adenosyl-L-methionine <=> Cyclic dehypoxanthine futalosine + 5'-Deoxyadenosine + L-Methionine (R08588, EC 1.21.98.1). Catalysed by cyclic dehypoxanthinyl futalosine synthase: mqnC (GFH32_07010).
* Cyclic dehypoxanthine futalosine <=> 1,4-Dihydroxy-6-naphthoate. Cyclic dehypoxanthine futalosine <=> 1,4-Dihydroxy-6-naphthoate + Glycerone (R08589, EC 4.1.99.29). Catalysed by 5,8-dihydroxy-2-naphthoate synthase: GFH32_00090.
* Menaquinone <=> Menaquinol. Menaquinone + H+ + NADH <=> Menaquinol + NAD+ (R02964, EC 1.6.5.2). Catalysed by NAD(P)H dehydrogenase (quinone): GFH32_00570.
* 6-Amino-6-deoxyfutalosine <=> Futalosine. 6-Amino-6-deoxyfutalosine + H2O <=> Futalosine + Ammonia (R10695, EC 3.5.4.40). Catalysed by aminodeoxyfutalosine deaminase: GFH32_16045.
* Futalosine <=> Dehypoxanthine futalosine. Futalosine + H2O <=> Dehypoxanthine futalosine + Hypoxanthine (R08587, EC 3.2.2.26). Catalysed by futalosine hydrolase: mqnB (GFH32_18015).
* Phylloquinol <=> Phylloquinone. Phylloquinone + NADH + H+ <=> Phylloquinol + NAD+ (R03816, EC 1.6.5.2). Catalysed by NAD(P)H dehydrogenase (quinone): GFH32_00570.
* L-Valine <=> 3-Methyl-2-oxobutanoic acid. L-Valine + H2O + NAD+ <=> 3-Methyl-2-oxobutanoic acid + Ammonia + NADH + H+ (R01434, EC 1.4.1.9). Catalysed by leucine dehydrogenase: GFH32_05225.
* L-Isoleucine <=> (S)-3-Methyl-2-oxopentanoic acid. L-Isoleucine + NAD+ + H2O <=> (S)-3-Methyl-2-oxopentanoic acid + Ammonia + NADH + H+ (R02196, EC 1.4.1.9). Catalysed by leucine dehydrogenase: GFH32_05225.
* 2-Oxoglutarate <=> Succinyl-CoA. 2-Oxoglutarate + CoA + NAD+ <=> Succinyl-CoA + CO2 + NADH + H+ (R08549, EC 1.2.1.105). Catalysed by 2-oxoglutarate dehydrogenase E1 component: GFH32_05085; dihydrolipoyl dehydrogenase: lpdA; 2-oxoglutarate dehydrogenase E2 component (dihydrolipoamide succinyltransferase): GFH32_04150, odhB (GFH32_05080).
* L-Glutamate <=> 2-Oxoglutarate. 2 L-Glutamate + NADP+ <=> L-Glutamine + 2-Oxoglutarate + NADPH + H+ (R00114, EC 1.4.1.13). Catalysed by glutamate synthase (NADPH) large chain: gltB (GFH32_02680); glutamate synthase (NADPH) small chain: gltD (GFH32_02675).
* L-Glutamate <=> L-Glutamyl 5-phosphate. ATP + L-Glutamate <=> ADP + L-Glutamyl 5-phosphate (R00239, EC 2.7.2.11). Catalysed by glutamate 5-kinase: proB (GFH32_01910).
* N-Acetyl-L-glutamate <=> N-Acetyl-L-glutamate 5-phosphate. ATP + N-Acetyl-L-glutamate <=> ADP + N-Acetyl-L-glutamate 5-phosphate (R02649, EC 2.7.2.8). Catalysed by acetylglutamate kinase: argB (GFH32_15150).
* Uroporphyrinogen I <=> Coproporphyrinogen I. Uroporphyrinogen I <=> Coproporphyrinogen I + 4 CO2 (R04972, EC 4.1.1.37). Catalysed by uroporphyrinogen decarboxylase: hemE.
* Heme <=> Heme O. Heme + H2O + trans,trans-Farnesyl diphosphate <=> Heme O + Diphosphate (R07411, EC 2.5.1.141). Catalysed by heme o synthase: cyoE (GFH32_02295).
* Heme O <=> Heme A. Heme O + H2O + 2 Acceptor <=> Heme A + 2 Reduced acceptor (R07412, EC 1.17.99.9). Catalysed by heme a synthase: GFH32_02290.
* 3-Phospho-D-glycerate <=> 3-Phospho-D-glyceroyl phosphate. ATP + 3-Phospho-D-glycerate <=> ADP + 3-Phospho-D-glyceroyl phosphate (R01512, EC 2.7.2.3). Catalysed by phosphoglycerate kinase: pgk (GFH32_04645).
* 3-Phospho-D-glycerate <=> 3-Phosphonooxypyruvate. 3-Phospho-D-glycerate + NAD+ <=> 3-Phosphonooxypyruvate + NADH + H+ (R01513, EC 1.1.1.95). Catalysed by D-3-phosphoglycerate dehydrogenase / 2-oxoglutarate reductase: GFH32_02565, GFH32_08165, GFH32_13500, GFH32_16090.
* L-Serine <=> Pyruvate. L-Serine <=> Pyruvate + Ammonia (R00220, EC 4.3.1.17, 4.3.1.19). Catalysed by L-serine dehydratase: GFH32_01635; threonine dehydratase: ilvA (GFH32_14875).
* O-Phospho-L-serine <=> 3-Phosphonooxypyruvate. O-Phospho-L-serine + 2-Oxoglutarate <=> 3-Phosphonooxypyruvate + L-Glutamate (R04173, EC 2.6.1.52). Catalysed by phosphoserine aminotransferase: serC (GFH32_08160).
* L-Serine <=> L-Cysteine. L-Serine + Hydrogen sulfide <=> L-Cysteine + H2O (R00891, EC 4.2.1.22). Catalysed by cystathionine beta-synthase: GFH32_09285, GFH32_13355.
* L-Serine <=> L-Cystathionine. L-Serine + L-Homocysteine <=> L-Cystathionine + H2O (R01290, EC 4.2.1.22). Catalysed by cystathionine beta-synthase: GFH32_09285, GFH32_13355.
* L-Cystathionine <=> L-Cysteine. L-Cystathionine + H2O <=> L-Cysteine + Ammonia + 2-Oxobutanoate (R01001, EC 4.4.1.1). Catalysed by cystathionine gamma-lyase: GFH32_13220.
* 2-(2'-Methylthio)ethylmalic acid <=> 3-(2'-Methylthio)ethylmalic acid (R08620, EC 4.2.1.170). Catalysed by 3-isopropylmalate/(R)-2-methylmalate dehydratase large subunit: leuC.
* 2-Oxo-5-methylthiopentanoic acid <=> Homomethionine. 2-Oxo-5-methylthiopentanoic acid + L-Amino acid <=> Homomethionine + 2-Oxo acid (R08622, EC 2.6.1.-). Catalysed by branched-chain amino acid aminotransferase: GFH32_02625, GFH32_08505, GFH32_14815.
* L-Homocysteine <=> L-Methionine. 5-Methyltetrahydropteroyltri-L-glutamate + L-Homocysteine <=> Tetrahydropteroyltri-L-glutamate + L-Methionine (R04405, EC 2.1.1.14). Catalysed by 5-methyltetrahydropteroyltriglutamate--homocysteine methyltransferase: metE (GFH32_15390).
* D-Glycerate <=> 2-Phospho-D-glycerate. D-Glycerate + ATP <=> 2-Phospho-D-glycerate + ADP (R08572, EC 2.7.1.165). Catalysed by glycerate 2-kinase: GFH32_12195.
* 2-Phospho-D-glycerate <=> Phosphoenolpyruvate. 2-Phospho-D-glycerate <=> Phosphoenolpyruvate + H2O (R00658, EC 4.2.1.11). Catalysed by enolase 1/2/3: GFH32_13375.
* 2-Phospho-D-glycerate <=> 3-Phospho-D-glycerate (R01518, EC 5.4.2.12). Catalysed by 2,3-bisphosphoglycerate-independent phosphoglycerate mutase: GFH32_06530.
* Ammonia <=> L-Glutamine. L-Glutamine + H2O <=> L-Glutamate + Ammonia (R00256, EC 6.3.5.5). Catalysed by carbamoyl-phosphate synthase large subunit: carB; carbamoyl-phosphate synthase small subunit: carA.
* L-Proline <=> (S)-1-Pyrroline-5-carboxylate. L-Proline + NAD+ <=> (S)-1-Pyrroline-5-carboxylate + NADH + H+ (R01248, EC 1.5.1.2). Catalysed by pyrroline-5-carboxylate reductase: proC (GFH32_15145).
* L-Proline <=> (S)-1-Pyrroline-5-carboxylate. L-Proline + NADP+ <=> (S)-1-Pyrroline-5-carboxylate + NADPH + H+ (R01251, EC 1.5.1.2). Catalysed by pyrroline-5-carboxylate reductase: proC.
* L-Proline <=> (S)-1-Pyrroline-5-carboxylate. L-Proline + Quinone <=> (S)-1-Pyrroline-5-carboxylate + Hydroquinone (R01253, EC 1.5.5.2). Catalysed by proline dehydrogenase: GFH32_07165.
* ATP + Glycerol <=> ADP + sn-Glycerol 3-phosphate (R00847, EC 2.7.1.30). Catalysed by glycerol kinase: glpK (GFH32_07810).
* Links D-Glyceraldehyde and D-Glycerate. D-Glyceraldehyde + NAD+ + H2O <=> D-Glycerate + NADH + H+ (R01752, EC 1.2.1.3). Catalysed by aldehyde dehydrogenase (NAD+): GFH32_01150.
* CDP-diacylglycerol <=> Phosphatidylserine. CDP-diacylglycerol + L-Serine <=> CMP + Phosphatidylserine (R01800, EC 2.7.8.8). Catalysed by CDP-diacylglycerol---serine O-phosphatidyltransferase: GFH32_04625.
* Phosphatidylserine <=> Phosphatidylethanolamine. Phosphatidylserine <=> Phosphatidylethanolamine + CO2 (R02055, EC 4.1.1.65). Catalysed by phosphatidylserine decarboxylase: GFH32_17615, GFH32_17820.
* Phosphatidate <=> CDP-diacylglycerol. CTP + Phosphatidate <=> Diphosphate + CDP-diacylglycerol (R01799, EC 2.7.7.41). Catalysed by phosphatidate cytidylyltransferase: GFH32_18045.
* Phosphatidate <=> 1-Acyl-sn-glycerol 3-phosphate. Phosphatidate + CoA <=> 1-Acyl-sn-glycerol 3-phosphate + Acyl-CoA (R02241, EC 2.3.1.51). Catalysed by 1-acyl-sn-glycerol-3-phosphate acyltransferase: GFH32_02965, GFH32_15110.
* Phosphatidylcholine <=> 1,2-Diacyl-sn-glycerol. Phosphatidylcholine + H2O <=> 1,2-Diacyl-sn-glycerol + Choline phosphate (R01312, EC 3.1.4.3). Catalysed by phospholipase C: GFH32_07130, GFH32_08720.
* Phosphatidylethanolamine <=> 1,2-Diacyl-sn-glycerol. Phosphatidylethanolamine + H2O <=> 1,2-Diacyl-sn-glycerol + Ethanolamine phosphate (R02052, EC 3.1.4.3). Catalysed by phospholipase C: GFH32_07130, GFH32_08720.
* ADP <=> ATP. ATP + NDP <=> ADP + Nucleoside triphosphate (R00331, EC 2.7.4.6). Catalysed by nucleoside-diphosphate kinase: GFH32_16730.
* L-Ornithine <=> L-Glutamate 5-semialdehyde. L-Ornithine + 2-Oxoglutarate <=> L-Glutamate 5-semialdehyde + L-Glutamate (R00667, EC 2.6.1.13). Catalysed by ornithine--oxo-acid transaminase: rocD (GFH32_05115).
* L-Glutamate 5-semialdehyde <=> L-Glutamyl 5-phosphate. L-Glutamate 5-semialdehyde + Orthophosphate + NADP+ <=> L-Glutamyl 5-phosphate + NADPH + H+ (R03313, EC 1.2.1.41). Catalysed by glutamate-5-semialdehyde dehydrogenase: GFH32_01915.
* N-Acetyl-L-glutamate 5-semialdehyde <=> N-Acetyl-L-glutamate 5-phosphate. N-Acetyl-L-glutamate 5-semialdehyde + Orthophosphate + NADP+ <=> N-Acetyl-L-glutamate 5-phosphate + NADPH + H+ (R03443, EC 1.2.1.38). Catalysed by N-acetyl-gamma-glutamyl-phosphate reductase: GFH32_15535.
* sn-Glycerol 3-phosphate <=> Glycerone phosphate. sn-Glycerol 3-phosphate + NAD+ <=> Glycerone phosphate + NADH + H+ (R00842, EC 1.1.1.94). Catalysed by glycerol-3-phosphate dehydrogenase (NAD(P)+): GFH32_10730.
* sn-Glycerol 3-phosphate <=> Glycerone phosphate. sn-Glycerol 3-phosphate + NADP+ <=> Glycerone phosphate + NADPH + H+ (R00844, EC 1.1.1.94). Catalysed by glycerol-3-phosphate dehydrogenase (NAD(P)+): GFH32_10730.
* sn-Glycerol 3-phosphate <=> Glycerone phosphate. sn-Glycerol 3-phosphate + FAD <=> Glycerone phosphate + FADH2 (R00848, EC 1.1.5.3). Catalysed by glycerol-3-phosphate dehydrogenase: GFH32_07815.
* sn-Glycerol 3-phosphate <=> 1-Acyl-sn-glycerol 3-phosphate. Acyl phosphate + sn-Glycerol 3-phosphate <=> 1-Acyl-sn-glycerol 3-phosphate + Orthophosphate (R12241, EC 2.3.1.275). Catalysed by acyl phosphate:glycerol-3-phosphate acyltransferase: plsY (GFH32_06545).
* D-Ribulose 5-phosphate <=> D-Xylulose 5-phosphate (R01529, EC 5.1.3.1). Catalysed by ribulose-phosphate 3-epimerase: GFH32_10825.
* 2-Polyprenyl-6-methoxy-1,4-benzoquinone <=> 2-Polyprenyl-3-methyl-6-methoxy-1,4-benzoquinone. 2-Polyprenyl-6-methoxy-1,4-benzoquinone + S-Adenosyl-L-methionine <=> 2-Polyprenyl-3-methyl-6-methoxy-1,4-benzoquinone + S-Adenosyl-L-homocysteine (R08774). Catalysed by demethylmenaquinone methyltransferase / 2-methoxy-6-polyprenyl-1,4-benzoquinol methylase: ubiE.
* D-Fructose 6-phosphate <=> D-Fructose 1,6-bisphosphate. ATP + D-Fructose 6-phosphate <=> ADP + D-Fructose 1,6-bisphosphate (R00756, EC 2.7.1.11). Catalysed by 6-phosphofructokinase 1: pfkA (GFH32_01375), pfkA (GFH32_05310).
* D-Fructose 1,6-bisphosphate <=> Glycerone phosphate + D-Glyceraldehyde 3-phosphate (R01068, EC 4.1.2.13). Catalysed by fructose-bisphosphate aldolase, class II: fbaA (GFH32_06960).
* D-Glyceraldehyde 3-phosphate <=> Glycerone phosphate (R01015, EC 5.3.1.1). Catalysed by triosephosphate isomerase (TIM): GFH32_09400.
* D-Glyceraldehyde 3-phosphate <=> 3-Phospho-D-glyceroyl phosphate. D-Glyceraldehyde 3-phosphate + Orthophosphate + NAD+ <=> 3-Phospho-D-glyceroyl phosphate + NADH + H+ (R01061, EC 1.2.1.12). Catalysed by glyceraldehyde 3-phosphate dehydrogenase (phosphorylating): gap (GFH32_05300), gap (GFH32_05815), GFH32_16560.
* D-Glyceraldehyde 3-phosphate + D-Fructose 6-phosphate <=> D-Erythrose 4-phosphate + D-Xylulose 5-phosphate. D-Fructose 6-phosphate + D-Glyceraldehyde 3-phosphate <=> D-Erythrose 4-phosphate + D-Xylulose 5-phosphate (R01067, EC 2.2.1.1). Catalysed by transketolase: GFH32_13990, GFH32_13995.
* D-Glyceraldehyde 3-phosphate + Sedoheptulose 7-phosphate <=> D-Xylulose 5-phosphate + D-Ribose 5-phosphate. Sedoheptulose 7-phosphate + D-Glyceraldehyde 3-phosphate <=> D-Ribose 5-phosphate + D-Xylulose 5-phosphate (R01641, EC 2.2.1.1). Catalysed by transketolase: GFH32_13990, GFH32_13995.
* D-Ribose 5-phosphate <=> 5-Phospho-alpha-D-ribose 1-diphosphate. ATP + D-Ribose 5-phosphate <=> AMP + 5-Phospho-alpha-D-ribose 1-diphosphate (R01049, EC 2.7.6.1). Catalysed by ribose-phosphate pyrophosphokinase: prs (GFH32_03730).
* D-Ribose 5-phosphate <=> D-Ribulose 5-phosphate (R01056, EC 5.3.1.6). Catalysed by ribose 5-phosphate isomerase B: rpiB (GFH32_03430).
* D-Glyceraldehyde 3-phosphate + Sedoheptulose 7-phosphate <=> D-Erythrose 4-phosphate + D-Fructose 6-phosphate. Sedoheptulose 7-phosphate + D-Glyceraldehyde 3-phosphate <=> D-Erythrose 4-phosphate + D-Fructose 6-phosphate (R08575, EC 2.2.1.2). Catalysed by transaldolase: fsa (GFH32_12705).
* D-Fructose 6-phosphate <=> D-Fructose 1,6-bisphosphate. D-Fructose 1,6-bisphosphate + H2O <=> D-Fructose 6-phosphate + Orthophosphate (R00762, EC 3.1.3.11). Catalysed by fructose-1,6-bisphosphatase I: GFH32_11425.
* 2-Oxoadipate <=> Glutaryl-CoA. 2-Oxoadipate + CoA + NAD+ <=> Glutaryl-CoA + CO2 + NADH + H+ (R01933, EC 1.2.1.-). Catalysed by dihydrolipoyl dehydrogenase: lpdA; 2-oxoglutarate dehydrogenase E2 component (dihydrolipoamide succinyltransferase): GFH32_04150, odhB.
* Glutaryl-CoA <=> Crotonoyl-CoA. Glutaryl-CoA + Electron-transferring flavoprotein <=> Crotonoyl-CoA + Reduced electron-transferring flavoprotein + CO2 (R02488, EC 1.3.8.6). Catalysed by glutaryl-CoA dehydrogenase: GFH32_04190, GFH32_15630.
* Deacetylcephalosporin C <=> Cephalosporin C. Cephalosporin C + H2O <=> Deacetylcephalosporin C + Acetate (R03062, EC 3.1.1.41). Catalysed by cephalosporin-C deacetylase: GFH32_08265, GFH32_10660.
* Indole <=> L-Tryptophan. L-Serine + Indole <=> L-Tryptophan + H2O (R00674, EC 4.2.1.20). Catalysed by tryptophan synthase alpha chain: GFH32_02935; tryptophan synthase beta chain: trpB.
* L-Arginine <=> Urea + L-Ornithine. L-Arginine + H2O <=> L-Ornithine + Urea (R00551, EC 3.5.3.1). Catalysed by arginase: GFH32_05110.
* L-Arginine <=> Agmatine. L-Arginine <=> Agmatine + CO2 (R00566, EC 4.1.1.19). Catalysed by arginine decarboxylase: GFH32_05670.
* Agmatine <=> N-Carbamoylputrescine. Agmatine + H2O <=> N-Carbamoylputrescine + Ammonia (R01416, EC 3.5.3.12). Catalysed by agmatine deiminase: GFH32_10500.
* Prephenate <=> 3-(4-Hydroxyphenyl)pyruvate. Prephenate + NAD+ <=> 3-(4-Hydroxyphenyl)pyruvate + CO2 + NADH + H+ (R01728, EC 1.3.1.12). Catalysed by prephenate dehydrogenase: GFH32_06700.
* Isocitrate <=> Oxalosuccinate. Isocitrate + NADP+ <=> Oxalosuccinate + NADPH + H+ (R01899, EC 1.1.1.42). Catalysed by isocitrate dehydrogenase: GFH32_09445, GFH32_10395.
* Oxalosuccinate <=> 2-Oxoglutarate. Oxalosuccinate <=> 2-Oxoglutarate + CO2 (R00268, EC 1.1.1.42). Catalysed by isocitrate dehydrogenase: GFH32_09445, GFH32_10395.
* (S)-Malate <=> Oxaloacetate. (S)-Malate + Quinone <=> Oxaloacetate + Hydroquinone (R00361, EC 1.1.5.4). Catalysed by malate dehydrogenase (quinone): GFH32_06770.
* (S)-Malate <=> Fumarate. (S)-Malate <=> Fumarate + H2O (R01082, EC 4.2.1.2). Catalysed by fumarate hydratase, class II: fumC (GFH32_15680).
* D-Glucose 1-phosphate <=> alpha-D-Glucose 6-phosphate (R00959, EC 5.4.2.2). Catalysed by phosphoglucomutase: GFH32_00250.
* alpha-D-Glucose 6-phosphate <=> beta-D-Glucose 6-phosphate (R02739, EC 5.3.1.9). Catalysed by glucose-6-phosphate isomerase: GFH32_17340.
* D-Glucono-1,5-lactone 6-phosphate <=> 6-Phospho-D-gluconate. D-Glucono-1,5-lactone 6-phosphate + H2O <=> 6-Phospho-D-gluconate (R02035, EC 3.1.1.31). Catalysed by 6-phosphogluconolactonase: GFH32_02510.
* alpha-D-Glucose 6-phosphate <=> beta-D-Fructose 6-phosphate (R02740, EC 5.3.1.9). Catalysed by glucose-6-phosphate isomerase: GFH32_17340.
* alpha-D-Glucose 6-phosphate <=> D-Fructose 6-phosphate (R13199, EC 5.3.1.9). Catalysed by glucose-6-phosphate isomerase: GFH32_17340.
* D-Glucose 1-phosphate <=> D-Glucose 6-phosphate (R08639, EC 5.4.2.2). Catalysed by phosphoglucomutase: GFH32_00250.
* D-Glucono-1,5-lactone <=> D-Gluconic acid. D-Glucono-1,5-lactone + H2O <=> D-Gluconic acid (R01519, EC 3.1.1.17). Catalysed by gluconolactonase: GFH32_12100.
* D-Glucose 6-phosphate <=> D-Fructose 6-phosphate (R00771, EC 5.3.1.9). Catalysed by glucose-6-phosphate isomerase: GFH32_17340.
* myo-Inositol <=> 2,4,6/3,5-Pentahydroxycyclohexanone. myo-Inositol + NAD+ <=> 2,4,6/3,5-Pentahydroxycyclohexanone + NADH + H+ (R01183, EC 1.1.1.18). Catalysed by myo-inositol 2-dehydrogenase / D-chiro-inositol 1-dehydrogenase: GFH32_05570.
* Starch <=> Maltose + Dextrin. Starch <=> Dextrin + Maltose (R02112, EC 3.2.1.1). Catalysed by alpha-amylase: GFH32_00970.
* Maltodextrin <=> Maltose. Maltodextrin + H2O <=> Maltose (R11262, EC 3.2.1.1). Catalysed by alpha-amylase: GFH32_00970.
* L-Homoserine <=> O-Succinyl-L-homoserine. Succinyl-CoA + L-Homoserine <=> CoA + O-Succinyl-L-homoserine (R01777, EC 2.3.1.46). Catalysed by homoserine O-succinyltransferase/O-acetyltransferase: metA (GFH32_09985).
* Succinate <=> Succinyl-CoA. ATP + Succinate + CoA <=> ADP + Orthophosphate + Succinyl-CoA (R00405, EC 6.2.1.5). Catalysed by succinyl-CoA synthetase alpha subunit: sucD (GFH32_03995); succinyl-CoA synthetase beta subunit: sucC (GFH32_15515).
* Succinate <=> Fumarate. Quinone + Succinate <=> Hydroquinone + Fumarate (R02164, EC 1.3.5.1). Catalysed by succinate dehydrogenase flavoprotein subunit: sdhA (GFH32_15035); succinate dehydrogenase iron-sulfur subunit: GFH32_15040; succinate dehydrogenase cytochrome b subunit: GFH32_15030.
* Succinate <=> Succinyl-CoA. Succinyl-CoA + Acetate <=> Acetyl-CoA + Succinate (R10343, EC 2.8.3.18). Catalysed by succinyl-CoA:acetate CoA-transferase: GFH32_04020.
* L-Threonine <=> Glycine. L-Threonine <=> Glycine + Acetaldehyde (R00751, EC 4.1.2.48). Catalysed by threonine aldolase: GFH32_11245.
* L-Threonine <=> 2-Oxobutanoate. L-Threonine <=> 2-Oxobutanoate + Ammonia (R00996, EC 4.3.1.19). Catalysed by threonine dehydratase: ilvA.
* Links Echinenone and 3'-Hydroxyechinenone. Echinenone + 2 Reduced ferredoxin + H+ + Oxygen <=> 3'-Hydroxyechinenone + 2 Oxidized ferredoxin + H2O (R07561, EC 1.14.15.24). Catalysed by beta-carotene 3-hydroxylase: GFH32_11680.
* Links 3'-Hydroxyechinenone and Adonixanthin. 3'-Hydroxyechinenone + 2 Reduced ferredoxin + H+ + Oxygen <=> Adonixanthin + 2 Oxidized ferredoxin + H2O (R07569, EC 1.14.15.24). Catalysed by beta-carotene 3-hydroxylase: GFH32_11680.
* Echinenone <=> 3-Hydroxyechinenone. Echinenone + 2 Reduced ferredoxin + H+ + Oxygen <=> 3-Hydroxyechinenone + 2 Oxidized ferredoxin + H2O (R07562, EC 1.14.15.24). Catalysed by beta-carotene 3-hydroxylase: GFH32_11680.
* 3-Hydroxyechinenone <=> Adonixanthin. 3-Hydroxyechinenone + 2 Reduced ferredoxin + H+ + Oxygen <=> Adonixanthin + 2 Oxidized ferredoxin + H2O (R07570, EC 1.14.15.24). Catalysed by beta-carotene 3-hydroxylase: GFH32_11680.
* Penicillin <=> Penicilloic acid. Penicillin + H2O <=> Penicilloic acid (R06363, EC 3.5.2.6). Catalysed by beta-lactamase class A: bla (GFH32_01440).
* Fe-coproporphyrin III <=> Coproporphyrin III. Fe-coproporphyrin III + 2 H+ <=> Coproporphyrin III + Fe2+ (R11329, EC 4.99.1.9). Catalysed by protoporphyrin/coproporphyrin ferrochelatase: GFH32_16715.
* Aminofructose 6-phosphate <=> Iminoerythrose 4-phosphate. Aminofructose 6-phosphate + D-Ribose 5-phosphate <=> Iminoerythrose 4-phosphate + Sedoheptulose 7-phosphate (R06590, EC 2.2.1.1). Catalysed by transketolase: GFH32_13990, GFH32_13995.
* AMP <=> ADP. ATP + AMP <=> 2 ADP (R00127, EC 2.7.4.3). Catalysed by adenylate kinase: GFH32_05795.
* IMP <=> 1-(5'-Phosphoribosyl)-5-formamido-4-imidazolecarboxamide. IMP + H2O <=> 1-(5'-Phosphoribosyl)-5-formamido-4-imidazolecarboxamide (R01127, EC 3.5.4.10). Catalysed by phosphoribosylaminoimidazolecarboxamide formyltransferase / IMP cyclohydrolase: purH (GFH32_13445).
* IMP <=> Xanthosine 5'-phosphate. IMP + NAD+ + H2O <=> Xanthosine 5'-phosphate + NADH + H+ (R01130, EC 1.1.1.205). Catalysed by IMP dehydrogenase: guaB (GFH32_05835).
* Xanthosine 5'-phosphate <=> Xanthine. Xanthosine 5'-phosphate + Diphosphate <=> Xanthine + 5-Phospho-alpha-D-ribose 1-diphosphate (R02142, EC 2.4.2.8). Catalysed by hypoxanthine phosphoribosyltransferase: GFH32_15970.
* Xanthosine 5'-phosphate <=> Xanthosine. Xanthosine 5'-phosphate + H2O <=> Xanthosine + Orthophosphate (R02719, EC 3.1.3.5). Catalysed by 5'-nucleotidase: GFH32_06875; 5'/3'-nucleotidase: surE (GFH32_00080).
* Xanthosine <=> Xanthine. Xanthosine + Orthophosphate <=> Xanthine + alpha-D-Ribose 1-phosphate (R02297, EC 2.4.2.1). Catalysed by purine-nucleoside phosphorylase: GFH32_01740.
* L-Asparagine <=> L-Aspartate. ATP + L-Aspartate + Ammonia <=> AMP + Diphosphate + L-Asparagine (R00483, EC 6.3.1.1). Catalysed by aspartate--ammonia ligase: GFH32_10480.
* L-Asparagine <=> L-Aspartate. L-Asparagine + H2O <=> L-Aspartate + Ammonia (R00485, EC 3.5.1.1). Catalysed by L-asparaginase: GFH32_03810; L-asparaginase / beta-aspartyl-peptidase: GFH32_02395.
* Sulfate <=> Adenylyl sulfate. ATP + Sulfate <=> Diphosphate + Adenylyl sulfate (R00529, EC 2.7.7.4). Catalysed by sulfate adenylyltransferase subunit 1: GFH32_09770; sulfate adenylyltransferase subunit 2: cysD (GFH32_09775).
* L-Asparagine <=> L-Aspartate. ATP + L-Aspartate + L-Glutamine + H2O <=> AMP + Diphosphate + L-Asparagine + L-Glutamate (R00578, EC 6.3.5.4). Catalysed by asparagine synthase (glutamine-hydrolysing): GFH32_05105.
* N-Acetylornithine <=> L-Ornithine. N-Acetylornithine + H2O <=> Acetate + L-Ornithine (R00669, EC 3.5.1.16). Catalysed by acetylornithine deacetylase: GFH32_15140.
* 5-Phosphoribosylamine <=> 5-Phospho-alpha-D-ribose 1-diphosphate. 5-Phosphoribosylamine + Diphosphate + L-Glutamate <=> L-Glutamine + 5-Phospho-alpha-D-ribose 1-diphosphate + H2O (R01072, EC 2.4.2.14). Catalysed by amidophosphoribosyltransferase: GFH32_05490.
* L-Leucine <=> 4-Methyl-2-oxopentanoate. L-Leucine + H2O + NAD+ <=> 4-Methyl-2-oxopentanoate + Ammonia + NADH + H+ (R01088, EC 1.4.1.9). Catalysed by leucine dehydrogenase: GFH32_05225.
* L-Leucine <=> 4-Methyl-2-oxopentanoate. L-Leucine + 2-Oxoglutarate <=> 4-Methyl-2-oxopentanoate + L-Glutamate (R01090, EC 2.6.1.42). Catalysed by branched-chain amino acid aminotransferase: GFH32_02625, GFH32_08505, GFH32_14815.
* Butanoyl-CoA <=> Crotonoyl-CoA. Butanoyl-CoA + NAD+ <=> Crotonoyl-CoA + NADH + H+ (R01171, EC 1.3.1.44). Catalysed by enoyl-[acyl-carrier protein] reductase / trans-2-enoyl-CoA reductase (NAD+): fabV (GFH32_07715).
* alpha-D-Glucose <=> beta-D-Glucose (R01602, EC 5.1.3.3). Catalysed by aldose 1-epimerase: GFH32_02815, GFH32_16670.
* (S)-3-Hydroxybutanoyl-CoA <=> Acetoacetyl-CoA. (S)-3-Hydroxybutanoyl-CoA + NAD+ <=> Acetoacetyl-CoA + NADH + H+ (R01975, EC 1.1.1.35). Catalysed by 3-hydroxyacyl-CoA dehydrogenase / enoyl-CoA hydratase / 3-hydroxybutyryl-CoA epimerase: GFH32_10895.
* N-Acetylornithine <=> N-Acetyl-L-glutamate 5-semialdehyde. N-Acetylornithine + 2-Oxoglutarate <=> N-Acetyl-L-glutamate 5-semialdehyde + L-Glutamate (R02283, EC 2.6.1.11). Catalysed by acetylornithine/N-succinyldiaminopimelate aminotransferase: GFH32_15160.
* Prunasin <=> Mandelonitrile. Prunasin + H2O <=> Mandelonitrile + D-Glucose (R02558, EC 3.2.1.21). Catalysed by beta-glucosidase: bglX.
* Prunasin <=> Amygdalin. Prunasin + D-Glucose <=> Amygdalin + H2O (R02985, EC 3.2.1.21). Catalysed by beta-glucosidase: bglX.
* (S)-3-Hydroxybutanoyl-CoA <=> Crotonoyl-CoA. (S)-3-Hydroxybutanoyl-CoA <=> Crotonoyl-CoA + H2O (R03026, EC 4.2.1.150, 4.2.1.17). Catalysed by short-chain-enoyl-CoA hydratase: GFH32_17405; 3-hydroxyacyl-CoA dehydrogenase / enoyl-CoA hydratase / 3-hydroxybutyryl-CoA epimerase: GFH32_10895.
* 5-Phosphoribosylamine <=> 5'-Phosphoribosylglycinamide. ATP + 5-Phosphoribosylamine + Glycine <=> ADP + Orthophosphate + 5'-Phosphoribosylglycinamide (R04144, EC 6.3.4.13). Catalysed by phosphoribosylamine---glycine ligase: purD (GFH32_00275).
* 5'-Phosphoribosylglycinamide <=> 5'-Phosphoribosyl-N-formylglycinamide. 10-Formyltetrahydrofolate + 5'-Phosphoribosylglycinamide <=> Tetrahydrofolate + 5'-Phosphoribosyl-N-formylglycinamide (R04325, EC 2.1.2.2). Catalysed by phosphoribosylglycinamide formyltransferase 1: purN (GFH32_13435).
* 5'-Phosphoribosyl-N-formylglycinamide <=> 2-(Formamido)-N1-(5'-phosphoribosyl)acetamidine. ATP + 5'-Phosphoribosyl-N-formylglycinamide + L-Glutamine + H2O <=> ADP + Orthophosphate + 2-(Formamido)-N1-(5'-phosphoribosyl)acetamidine + L-Glutamate (R04463, EC 6.3.5.3). Catalysed by phosphoribosylformylglycinamidine synthase: purL (GFH32_05265).
* 2-(Formamido)-N1-(5'-phosphoribosyl)acetamidine <=> Aminoimidazole ribotide. ATP + 2-(Formamido)-N1-(5'-phosphoribosyl)acetamidine <=> ADP + Orthophosphate + Aminoimidazole ribotide (R04208, EC 6.3.3.1). Catalysed by phosphoribosylformylglycinamidine cyclo-ligase: GFH32_13460.
* Aminoimidazole ribotide <=> 5-Carboxyamino-1-(5-phospho-D-ribosyl)imidazole. ATP + Aminoimidazole ribotide + HCO3- <=> ADP + Orthophosphate + 5-Carboxyamino-1-(5-phospho-D-ribosyl)imidazole (R07404, EC 6.3.4.18). Catalysed by 5-(carboxyamino)imidazole ribonucleotide synthase: GFH32_03325.
* 5-Carboxyamino-1-(5-phospho-D-ribosyl)imidazole <=> 1-(5-Phospho-D-ribosyl)-5-amino-4-imidazolecarboxylate (R07405, EC 5.4.99.18). Catalysed by 5-(carboxyamino)imidazole ribonucleotide mutase: purE (GFH32_03330).
* 1-(5-Phospho-D-ribosyl)-5-amino-4-imidazolecarboxylate <=> 1-(5'-Phosphoribosyl)-5-amino-4-(N-succinocarboxamide)-imidazole. ATP + 1-(5-Phospho-D-ribosyl)-5-amino-4-imidazolecarboxylate + L-Aspartate <=> ADP + Orthophosphate + 1-(5'-Phosphoribosyl)-5-amino-4-(N-succinocarboxamide)-imidazole (R04591, EC 6.3.2.6). Catalysed by phosphoribosylaminoimidazole-succinocarboxamide synthase: GFH32_02110.
* 1-(5'-Phosphoribosyl)-5-amino-4-(N-succinocarboxamide)-imidazole <=> 1-(5'-Phosphoribosyl)-5-amino-4-imidazolecarboxamide. 1-(5'-Phosphoribosyl)-5-amino-4-(N-succinocarboxamide)-imidazole <=> Fumarate + 1-(5'-Phosphoribosyl)-5-amino-4-imidazolecarboxamide (R04559, EC 4.3.2.2). Catalysed by adenylosuccinate lyase: purB (GFH32_04180).
* 1-(5'-Phosphoribosyl)-5-amino-4-imidazolecarboxamide <=> 1-(5'-Phosphoribosyl)-5-formamido-4-imidazolecarboxamide. 10-Formyltetrahydrofolate + 1-(5'-Phosphoribosyl)-5-amino-4-imidazolecarboxamide <=> Tetrahydrofolate + 1-(5'-Phosphoribosyl)-5-formamido-4-imidazolecarboxamide (R04560, EC 2.1.2.3). Catalysed by phosphoribosylaminoimidazolecarboxamide formyltransferase / IMP cyclohydrolase: purH.
* (2S,3S)-3-Hydroxy-2-methylbutanoyl-CoA <=> 2-Methylacetoacetyl-CoA. (2S,3S)-3-Hydroxy-2-methylbutanoyl-CoA + NAD+ <=> 2-Methylacetoacetyl-CoA + NADH + H+ (R04203, EC 1.1.1.35). Catalysed by 3-hydroxyacyl-CoA dehydrogenase / enoyl-CoA hydratase / 3-hydroxybutyryl-CoA epimerase: GFH32_10895.
* (2S,3S)-3-Hydroxy-2-methylbutanoyl-CoA <=> 2-Methylbut-2-enoyl-CoA. (2S,3S)-3-Hydroxy-2-methylbutanoyl-CoA <=> 2-Methylbut-2-enoyl-CoA + H2O (R04204, EC 4.2.1.17). Catalysed by 3-hydroxyacyl-CoA dehydrogenase / enoyl-CoA hydratase / 3-hydroxybutyryl-CoA epimerase: GFH32_10895.
* 2-Octaprenyl-6-methoxy-1,4-benzoquinone <=> 2-Octaprenyl-3-methyl-6-methoxy-1,4-benzoquinone. 2-Octaprenyl-6-methoxy-1,4-benzoquinone + S-Adenosyl-L-methionine <=> 2-Octaprenyl-3-methyl-6-methoxy-1,4-benzoquinone + S-Adenosyl-L-homocysteine (R04990). Catalysed by demethylmenaquinone methyltransferase / 2-methoxy-6-polyprenyl-1,4-benzoquinol methylase: ubiE.
* Sucrose <=> D-Fructose. Sucrose + H2O <=> D-Fructose + D-Glucose (R00801, EC 3.2.1.20). Catalysed by alpha-glucosidase: GFH32_06445.
* UDP-glucose <=> alpha,alpha'-Trehalose 6-phosphate. UDP-glucose + alpha-D-Glucose 6-phosphate <=> UDP + alpha,alpha'-Trehalose 6-phosphate (R02737, EC 2.4.1.15). Catalysed by trehalose 6-phosphate synthase/phosphatase: GFH32_00440, GFH32_11530.
* alpha,alpha'-Trehalose 6-phosphate <=> alpha,alpha-Trehalose. alpha,alpha'-Trehalose 6-phosphate + H2O <=> alpha,alpha-Trehalose + Orthophosphate (R02778, EC 3.1.3.12). Catalysed by trehalose 6-phosphate synthase/phosphatase: GFH32_00440, GFH32_11530.
* Prephytoene diphosphate <=> all-trans-Phytoene + Diphosphate (R07270, EC 2.5.1.32). Catalysed by 15-cis-phytoene synthase: GFH32_11670.
* Enzyme N6-(dihydrolipoyl)lysine + NAD+ <=> Enzyme N6-(lipoyl)lysine + NADH + H+ (R07618, EC 1.8.1.4). Catalysed by dihydrolipoyl dehydrogenase: lpdA.

Other genes on the map:
* plsX (GFH32_03455): phosphate acyltransferase PlsX [K03621; EC 2.3.1.274]
* GFH32_10495: acyltransferase [K12251; EC 3.5.1.53]

Modules complete in this genome:
* Lysine biosynthesis, DAP aminotransferase pathway, aspartate => lysine (M00527)
* Valine/isoleucine biosynthesis, pyruvate => valine / 2-oxobutanoate => isoleucine (M00019)
* Cysteine biosynthesis, serine => cysteine (M00021)
* Tryptophan biosynthesis, chorismate => tryptophan (M00023)
* C10-C20 isoprenoid biosynthesis, bacteria (M00364)
* Histidine biosynthesis, PRPP => histidine (M00026)
* Threonine biosynthesis, aspartate => homoserine => threonine (M00018)
* Heme biosynthesis, plants and bacteria, glutamate => heme (M00121)
* C5 isoprenoid biosynthesis, non-mevalonate pathway (M00096)
* Lycopene biosynthesis, geranylgeranyl-PP => lycopene (M00097)
* Leucine biosynthesis, 2-oxoisovalerate => 2-oxoisocaproate (M00432)
* dTDP-L-Rha biosynthesis, Glc-1P => dTDP-L-Rha (M00793)

Related pathways:
* Glycolysis / Gluconeogenesis; Citrate cycle (TCA cycle); Pentose phosphate pathway; Ascorbate and aldarate metabolism; Ubiquinone and other terpenoid-quinone biosynthesis; Arginine biosynthesis; Purine metabolism; Alanine, aspartate and glutamate metabolism; Glycine, serine and threonine metabolism; Monobactam biosynthesis; Cysteine and methionine metabolism; Valine, leucine and isoleucine degradation; Valine, leucine and isoleucine biosynthesis; Lysine biosynthesis; Penicillin and cephalosporin biosynthesis; Carbapenem biosynthesis; Histidine metabolism; Tryptophan metabolism; Phenylalanine, tyrosine and tryptophan biosynthesis; Novobiocin biosynthesis; Cyanoamino acid metabolism; Starch and sucrose metabolism; Streptomycin biosynthesis; Polyketide sugar unit biosynthesis; Acarbose and validamycin biosynthesis; Glycerophospholipid metabolism; alpha-Linolenic acid metabolism; Glyoxylate and dicarboxylate metabolism; Butanoate metabolism; Riboflavin metabolism; Pantothenate and CoA biosynthesis; Porphyrin metabolism; Terpenoid backbone biosynthesis; Carotenoid biosynthesis; Biosynthesis of various plant secondary metabolites
